Lactobacillus rhamnosus strain 389_LRHA (Tjmoutinho/Lactobacillus): Reactions with no subsystem (part 3 of 3)
Organism: Lacticaseibacillus rhamnosus
301 reactions and 436 genes.

reaction | equation | compartment | EC | gene rule | PMID
12-methyl-tridecanoyl-ACP:malonyl-[acyl-carrier-protein] C-acyltransferase (decarboxylating) | Malonyl-acyl-carrierprotein- + 12-methyl-tridecanoyl-ACP → CO2 + ACP + 14-methyl-3-oxo-pentadecanoyl-ACP | cytosol | 2.3.1.0 | (47715__SBML_DOTgSBML_DOT__peg_._3418 or 47715__SBML_DOTgSBML_DOT__peg_._3625 or 47715__SBML_DOTgSBML_DOT__peg_._4170) and (47715__SBML_DOTgSBML_DOT__peg_._3423 or 47715__SBML_DOTgSBML_DOT__peg_._3630) | -
isohexadecanoyl-Diacylglycerol kinase | ATP + 1,2-Diisohexadecanoyl-sn-glycerol ⇌ ADP + 1,2-diisohexadecanoyl-sn-glycerol 3-phosphate | cytosol | 2.7.1.107 | 47715__SBML_DOTgSBML_DOT__peg_._4855 or 47715__SBML_DOTgSBML_DOT__peg_._6157 | -
isohexadecanoyl-phosphatidate cytidylyltransferase | CTP + 1,2-diisohexadecanoyl-sn-glycerol 3-phosphate ⇌ PPi + H+ + CDP-1,2-diisohexadecanoylglycerol | cytosol | 2.7.7.41 | 47715__SBML_DOTgSBML_DOT__peg_._1159 or 47715__SBML_DOTgSBML_DOT__peg_._5908 | -
palmitoyl-lipoteichoic acid synthesis (n=24), unlinked, D-alanine substituted | 24 ATP + 24 D-Alanine + Palmitoyllipoteichoic acid (n=24), linked, unsubstituted → 24 PPi + 24 AMP + 48 H+ + Palmitoyllipoteichoic acid (n=24), linked, D-alanine substituted | cytosol | - | 47715__SBML_DOTgSBML_DOT__peg_._1842 or 47715__SBML_DOTgSBML_DOT__peg_._2478 or 47715__SBML_DOTgSBML_DOT__peg_._41 | -
isohexadecanoyl-lipoteichoic acid synthesis (n=24), unlinked, D-alanine substituted | 24 ATP + 24 D-Alanine + Isohexadecanoyllipoteichoic acid (n=24), linked, unsubstituted → 24 PPi + 24 AMP + 48 H+ + Isohexadecanoyllipoteichoic acid (n=24), linked, D-alanine substituted | cytosol | - | 47715__SBML_DOTgSBML_DOT__peg_._1842 or 47715__SBML_DOTgSBML_DOT__peg_._2478 or 47715__SBML_DOTgSBML_DOT__peg_._41 | -
Sepiapterin aminohydrolase | H2O + H+ + Sepiapterin ⇌ NH3 + Xanthopterin-B2 | cytosol | 3.5.4.24 | 47715__SBML_DOTgSBML_DOT__peg_._5667 or 47715__SBML_DOTgSBML_DOT__peg_._627 | -
fatty-acid--CoA ligase (hexadecenoate), peroxisomal | ATP + CoA + hexadecenoate → PPi + AMP + Hexadecenoyl-CoA | cytosol | - | 47715__SBML_DOTgSBML_DOT__peg_._144 or 47715__SBML_DOTgSBML_DOT__peg_._545 | -
Maltodextrin glucosidase (dextrin) | 5 H2O + Dextrin → 6 D-Glucose | cytosol | - | 47715__SBML_DOTgSBML_DOT__peg_._1539 or 47715__SBML_DOTgSBML_DOT__peg_._3103 or 47715__SBML_DOTgSBML_DOT__peg_._3601 or 47715__SBML_DOTgSBML_DOT__peg_._5553 or 47715__SBML_DOTgSBML_DOT__peg_._558 | -
anteisopentadecanoyl-lipoteichoic acid synthesis (n=24), linked, glucose substituted | 24 UDP-glucose + Anteisopentadecanoyllipoteichoic acid (n=24), linked, unsubstituted ⇌ 24 UDP + Anteisopentadecanoyllipoteichoic acid (n=24), linked, glucose substituted | cytosol | 2.4.1.52 | 47715__SBML_DOTgSBML_DOT__peg_._1116 or 47715__SBML_DOTgSBML_DOT__peg_._1117 or 47715__SBML_DOTgSBML_DOT__peg_._2707 or 47715__SBML_DOTgSBML_DOT__peg_._3476 or 47715__SBML_DOTgSBML_DOT__peg_._3477 or 47715__SBML_DOTgSBML_DOT__peg_._4511 or 47715__SBML_DOTgSBML_DOT__peg_._4512 or 47715__SBML_DOTgSBML_DOT__peg_._5501 or 47715__SBML_DOTgSBML_DOT__peg_._5502 or 47715__SBML_DOTgSBML_DOT__peg_._5733 or 47715__SBML_DOTgSBML_DOT__peg_._5734 | -
UDPglucosamine 4-epimerase | UDP-glucosamine ⇌ UDP-galactosamine | cytosol | 5.1.3.16 | 47715__SBML_DOTgSBML_DOT__peg_._1017 or 47715__SBML_DOTgSBML_DOT__peg_._3311 or 47715__SBML_DOTgSBML_DOT__peg_._4884 or 47715__SBML_DOTgSBML_DOT__peg_._504 | -
Arbutin 6-phosphate glucohydrolase | H2O + Arbutin-6P ⇌ D-glucose-6-phosphate + Quinol | cytosol | 3.2.1.86 | 47715__SBML_DOTgSBML_DOT__peg_._1425 or 47715__SBML_DOTgSBML_DOT__peg_._2427 or 47715__SBML_DOTgSBML_DOT__peg_._3300 or 47715__SBML_DOTgSBML_DOT__peg_._4247 or 47715__SBML_DOTgSBML_DOT__peg_._4602 or 47715__SBML_DOTgSBML_DOT__peg_._4845 or 47715__SBML_DOTgSBML_DOT__peg_._5083 or 47715__SBML_DOTgSBML_DOT__peg_._6104 | -
6-phospho-beta-glucosidase | H2O + Salicin-6P → D-glucose-6-phosphate + Saligenin | cytosol | - | 47715__SBML_DOTgSBML_DOT__peg_._1425 or 47715__SBML_DOTgSBML_DOT__peg_._2427 or 47715__SBML_DOTgSBML_DOT__peg_._3300 or 47715__SBML_DOTgSBML_DOT__peg_._4247 or 47715__SBML_DOTgSBML_DOT__peg_._4602 or 47715__SBML_DOTgSBML_DOT__peg_._4845 or 47715__SBML_DOTgSBML_DOT__peg_._5083 or 47715__SBML_DOTgSBML_DOT__peg_._6104 | -
ATP:erythritol 4-phosphotransferase | ATP + Phycite ⇌ ADP + D-Erythritol 4-phosphate | cytosol | 2.7.1.27 | 47715__SBML_DOTgSBML_DOT__peg_._2126 or 47715__SBML_DOTgSBML_DOT__peg_._3308 or 47715__SBML_DOTgSBML_DOT__peg_._513 | -
3-Oxooctodecanoyl-ACP:malonyl-[acyl-carrier-protein] C-acyltransferase (decarboxylating) | hexadecanoyl-acp + Malonyl-acyl-carrierprotein- → CO2 + ACP + 3-Oxooctodecanoyl-ACP | cytosol | 2.3.1.0 | (47715__SBML_DOTgSBML_DOT__peg_._3418 or 47715__SBML_DOTgSBML_DOT__peg_._3625 or 47715__SBML_DOTgSBML_DOT__peg_._4170) and (47715__SBML_DOTgSBML_DOT__peg_._3423 or 47715__SBML_DOTgSBML_DOT__peg_._3630) | -
rxn04132 | H2O + 5-Hydroxyisourate → CO2 + H+ + (R)-Allantoin | cytosol | - | - | -
L-Lactate dehydrogenase (menaquinone) | L-Lactate + Menaquinone 8 → Pyruvate + Menaquinol 8 | cytosol | 1.1.2.3 | 47715__SBML_DOTgSBML_DOT__peg_._1096 or 47715__SBML_DOTgSBML_DOT__peg_._180 or 47715__SBML_DOTgSBML_DOT__peg_._1836 or 47715__SBML_DOTgSBML_DOT__peg_._2966 or 47715__SBML_DOTgSBML_DOT__peg_._3201 or 47715__SBML_DOTgSBML_DOT__peg_._4358 or 47715__SBML_DOTgSBML_DOT__peg_._4537 or 47715__SBML_DOTgSBML_DOT__peg_._576 or 47715__SBML_DOTgSBML_DOT__peg_._846 | -
ATP:viomycin O-phosphotransferase | ATP + Viomycin ⇌ ADP + H+ + O-Phosphoviomycin | cytosol | 2.7.1.103 | 47715__SBML_DOTgSBML_DOT__peg_._4855 or 47715__SBML_DOTgSBML_DOT__peg_._6157 | -
anteisopentadecanoyl-Diacylglycerol kinase | ATP + 1,2-Dianteisopentadecanoyl-sn-glycerol ⇌ ADP + 1,2-dianteisopentadecanoyl-sn-glycerol 3-phosphate | cytosol | 2.7.1.107 | 47715__SBML_DOTgSBML_DOT__peg_._4855 or 47715__SBML_DOTgSBML_DOT__peg_._6157 | -
anteisopentadecanoyl-phosphatidate cytidylyltransferase | CTP + 1,2-dianteisopentadecanoyl-sn-glycerol 3-phosphate ⇌ PPi + H+ + CDP-1,2-dianteisopentadecanoylglycerol | cytosol | 2.7.7.41 | 47715__SBML_DOTgSBML_DOT__peg_._1159 or 47715__SBML_DOTgSBML_DOT__peg_._5908 | -
anteisopentadecanoyl-lipoteichoic acid synthesis (n=24), unlinked, D-alanine substituted | 24 ATP + 24 D-Alanine + Anteisopentadecanoyllipoteichoic acid (n=24), linked, unsubstituted → 24 PPi + 24 AMP + 47 H+ + Anteisopentadecanoyllipoteichoic acid (n=24), linked, D-alanine substituted | cytosol | - | 47715__SBML_DOTgSBML_DOT__peg_._1842 or 47715__SBML_DOTgSBML_DOT__peg_._2478 or 47715__SBML_DOTgSBML_DOT__peg_._41 | -
ATP:protein-L-histidine N(pi)-phosphotransferase | ATP + Protein histidine ⇌ ADP + H+ + Protein N-pros-phosphohistidine | cytosol | 2.7.13.1 | 47715__SBML_DOTgSBML_DOT__peg_._1571 or 47715__SBML_DOTgSBML_DOT__peg_._2420 or 47715__SBML_DOTgSBML_DOT__peg_._4326 or 47715__SBML_DOTgSBML_DOT__peg_._5066 | -
FACOAL140(ISO) | ATP + CoA + fa1 → PPi + AMP + fa1coa | cytosol | 6.2.1.3 | 47715__SBML_DOTgSBML_DOT__peg_._144 or 47715__SBML_DOTgSBML_DOT__peg_._545 | -
isotetradecanoyl-lipoteichoic acid synthesis (n=24), linked, glucose substituted | 24 UDP-glucose + Isotetradecanoyllipoteichoic acid (n=24), linked, unsubstituted ⇌ 24 UDP + Isotetradecanoyllipoteichoic acid (n=24), linked, glucose substituted | cytosol | 2.4.1.52 | 47715__SBML_DOTgSBML_DOT__peg_._1116 or 47715__SBML_DOTgSBML_DOT__peg_._1117 or 47715__SBML_DOTgSBML_DOT__peg_._2707 or 47715__SBML_DOTgSBML_DOT__peg_._3476 or 47715__SBML_DOTgSBML_DOT__peg_._3477 or 47715__SBML_DOTgSBML_DOT__peg_._4511 or 47715__SBML_DOTgSBML_DOT__peg_._4512 or 47715__SBML_DOTgSBML_DOT__peg_._5501 or 47715__SBML_DOTgSBML_DOT__peg_._5502 or 47715__SBML_DOTgSBML_DOT__peg_._5733 or 47715__SBML_DOTgSBML_DOT__peg_._5734 | -
rxn06750 | CMP-N-acetylneuraminate + GM2 ⇌ CMP + H+ + GD2 | cytosol | 2.4.99.8 | 47715__SBML_DOTgSBML_DOT__peg_._1654 or 47715__SBML_DOTgSBML_DOT__peg_._406 | -
PPTT | Isopentenyldiphosphate + pendp → PPi + H+ + all-trans-Hexaprenyl diphosphate | cytosol | 2.5.1.-, 2.5.1.33 | (47715__SBML_DOTgSBML_DOT__peg_._1747 or 47715__SBML_DOTgSBML_DOT__peg_._2419 or 47715__SBML_DOTgSBML_DOT__peg_._4801 or 47715__SBML_DOTgSBML_DOT__peg_._5065) or (47715__SBML_DOTgSBML_DOT__peg_._1021 or 47715__SBML_DOTgSBML_DOT__peg_._1748) | -
trans-hexaprenyltranstransferase | Isopentenyldiphosphate + all-trans-Hexaprenyl diphosphate → PPi + H+ + all-trans-Heptaprenyl diphosphate | cytosol | 2.5.1.-, 2.5.1.30 | (47715__SBML_DOTgSBML_DOT__peg_._1021 or 47715__SBML_DOTgSBML_DOT__peg_._1748) and (47715__SBML_DOTgSBML_DOT__peg_._1747 or 47715__SBML_DOTgSBML_DOT__peg_._2419 or 47715__SBML_DOTgSBML_DOT__peg_._4801 or 47715__SBML_DOTgSBML_DOT__peg_._5065) | -
rxn12008 | Isopentenyldiphosphate + all-trans-Heptaprenyl diphosphate → PPi + H+ + Farnesylfarnesylgeraniol | cytosol | 2.5.1.- | - | -
[Protein]-L-serine epimerase | Protein serine ⇌ [Protein]-D-serine | cytosol | 5.1.1.16 | 47715__SBML_DOTgSBML_DOT__peg_._1223 or 47715__SBML_DOTgSBML_DOT__peg_._2879 | -
FACOAL170(ISO) | ATP + CoA + fa11 → PPi + AMP + fa11coa | cytosol | 6.2.1.3 | 47715__SBML_DOTgSBML_DOT__peg_._144 or 47715__SBML_DOTgSBML_DOT__peg_._545 | -
CMP-N-acetylneuraminate:alpha-N-acetylneuraminyl-2,3-beta-D-galactoside alpha-2,8-N-acetylneuraminyltransferase | CMP-N-acetylneuraminate + alpha-N-Acetylneuraminyl-2,3-beta-D-galactosyl-R ⇌ CMP + H+ + alpha-N-Acetylneuraminyl-2,8-alpha-N-acetylneuraminyl-2,3-beta-D- galactosyl-R | cytosol | 2.4.99.8 | 47715__SBML_DOTgSBML_DOT__peg_._1654 or 47715__SBML_DOTgSBML_DOT__peg_._406 | -
S-Methyl-3-phospho-1-thio-D-glycerate phosphohydrolase | H2O + S-Methyl-3-phospho-1-thio-D-glycerate ⇌ Phosphate + H+ + S-Methyl-1-thio-D-glycerate | cytosol | 3.1.3.14 | 47715__SBML_DOTgSBML_DOT__peg_._1320 or 47715__SBML_DOTgSBML_DOT__peg_._3244 | -
isohexadecanoyl-lipoteichoic acid synthesis (n=24), linked, glucose substituted | 24 UDP-glucose + Isohexadecanoyllipoteichoic acid (n=24), linked, unsubstituted ⇌ 24 UDP + Isohexadecanoyllipoteichoic acid (n=24), linked, glucose substituted | cytosol | 2.4.1.52 | 47715__SBML_DOTgSBML_DOT__peg_._1116 or 47715__SBML_DOTgSBML_DOT__peg_._1117 or 47715__SBML_DOTgSBML_DOT__peg_._2707 or 47715__SBML_DOTgSBML_DOT__peg_._3476 or 47715__SBML_DOTgSBML_DOT__peg_._3477 or 47715__SBML_DOTgSBML_DOT__peg_._4511 or 47715__SBML_DOTgSBML_DOT__peg_._4512 or 47715__SBML_DOTgSBML_DOT__peg_._5501 or 47715__SBML_DOTgSBML_DOT__peg_._5502 or 47715__SBML_DOTgSBML_DOT__peg_._5733 or 47715__SBML_DOTgSBML_DOT__peg_._5734 | -
Lysolecithin 2,3-acylmutase | 3-Lysolecithin ⇌ 2-Lysolecithin | cytosol | 5.4.1.1 | 47715__SBML_DOTgSBML_DOT__peg_._1800 or 47715__SBML_DOTgSBML_DOT__peg_._2456 or 47715__SBML_DOTgSBML_DOT__peg_._3700 or 47715__SBML_DOTgSBML_DOT__peg_._5811 | -
FACOAL150(ISO) | ATP + CoA + fa3 → PPi + AMP + fa3coa | cytosol | 6.2.1.3 | 47715__SBML_DOTgSBML_DOT__peg_._144 or 47715__SBML_DOTgSBML_DOT__peg_._545 | -
CoA,glutathione:NADP+ oxidoreductase (disulfide-forming) | NADP + CoA + GSH ⇌ NADPH + CoA-glutathione | cytosol | 1.8.1.10 | 47715__SBML_DOTgSBML_DOT__peg_._4832 | -
Dihydrolipoamide:NAD+ oxidoreductase | NAD + Dihydrolipoamide ⇌ NADH + H+ + Lipoamide | cytosol | 1.8.1.4 | 47715__SBML_DOTgSBML_DOT__peg_._181 or 47715__SBML_DOTgSBML_DOT__peg_._4538 | -
2-oxoglutarate:[dihydrolipoyllysine-residue succinyltransferase]-lipoyllysine 2-oxidoreductase (decarboxylating, acceptor-succinylating) | 2-Oxoglutarate + H+ + Lipoamide ⇌ CO2 + S-Succinyldihydrolipoamide | cytosol | 1.2.4.2 | 47715__SBML_DOTgSBML_DOT__peg_._2476 or 47715__SBML_DOTgSBML_DOT__peg_._2942 or 47715__SBML_DOTgSBML_DOT__peg_._722 | -
diacylglycerol kinase (n-C12:0) | ATP + 1,2-Diacyl-sn-glycerol didodecanoyl ⇌ ADP + 1,2-didodecanoyl-sn-glycerol 3-phosphate | cytosol | 2.7.1.107 | 47715__SBML_DOTgSBML_DOT__peg_._4855 or 47715__SBML_DOTgSBML_DOT__peg_._6157 | -
CDP-diacylglycerol synthetase (n-C12:0) | CTP + 1,2-didodecanoyl-sn-glycerol 3-phosphate ⇌ PPi + H+ + CDP-1,2-didodecanoylglycerol | cytosol | 2.7.7.41 | 47715__SBML_DOTgSBML_DOT__peg_._1159 or 47715__SBML_DOTgSBML_DOT__peg_._5908 | -
6-phospho-beta-D-glucosyl-(1->4)-D-glucose 6-phosphoglucohydrolase | H2O + cellobiose 6-phoshate → D-Glucose + D-glucose-6-phosphate | cytosol | 3.2.1.86 | (47715__SBML_DOTgSBML_DOT__peg_._1425 or 47715__SBML_DOTgSBML_DOT__peg_._2427 or 47715__SBML_DOTgSBML_DOT__peg_._3300 or 47715__SBML_DOTgSBML_DOT__peg_._4247 or 47715__SBML_DOTgSBML_DOT__peg_._4602 or 47715__SBML_DOTgSBML_DOT__peg_._4845 or 47715__SBML_DOTgSBML_DOT__peg_._5083 or 47715__SBML_DOTgSBML_DOT__peg_._6104) or (47715__SBML_DOTgSBML_DOT__peg_._1425 or 47715__SBML_DOTgSBML_DOT__peg_._2427 or 47715__SBML_DOTgSBML_DOT__peg_._3300 or 47715__SBML_DOTgSBML_DOT__peg_._4247 or 47715__SBML_DOTgSBML_DOT__peg_._4602 or 47715__SBML_DOTgSBML_DOT__peg_._4845 or 47715__SBML_DOTgSBML_DOT__peg_._5083 or 47715__SBML_DOTgSBML_DOT__peg_._6104) | -
Undecaprenyl-diphospho-N-acetylmuramoyl-(N-acetylglucosamine)- | ATP + NH3 + Undecaprenyl-diphospho-N-acetylmuramoyl--N-acetylglucosamine-L-ala-D-glu-meso-2-6-diaminopimeloyl-D-ala-D-ala → ADP + Phosphate + H+ + Undecaprenyl-diphospho-N-acetylmuramoyl-(N-acetylglucosamine)-L-alanyl-D-glutaminyl-meso-2,6-diaminopimeloyl-D-alanyl-D-alanine | cytosol | 6.3.1.2 | 47715__SBML_DOTgSBML_DOT__peg_._2941 or 47715__SBML_DOTgSBML_DOT__peg_._4519 | -
rxn03931 | H2O + DKDI → H+ + DKH | cytosol | 3.7.1.- | 47715__SBML_DOTgSBML_DOT__peg_._1559 or 47715__SBML_DOTgSBML_DOT__peg_._3968 or 47715__SBML_DOTgSBML_DOT__peg_._5333 or 47715__SBML_DOTgSBML_DOT__peg_._786 | -
ATP:5-dehydro-2-deoxy-D-gluconate 6-phosphotransferase | ATP + DKH ⇌ ADP + H+ + DKHP | cytosol | - | (47715__SBML_DOTgSBML_DOT__peg_._5331 or 47715__SBML_DOTgSBML_DOT__peg_._784) and (47715__SBML_DOTgSBML_DOT__peg_._5332 or 47715__SBML_DOTgSBML_DOT__peg_._785) | -
adenylate kinase (Inorganic triphosphate) | AMP + Triphosphate ⇌ ADP + PPi | cytosol | - | 47715__SBML_DOTgSBML_DOT__peg_._3516 | -
rxn04133 | H2O + 5-Hydroxyisourate → CO2 + H+ + Allantoin | cytosol | - | - | -
11-Deoxycorticosterone ketol-isomerase | DOC ⇌ 20-Hydroxy-3-oxopregn-4-en-21-al | cytosol | 5.3.1.21 | 47715__SBML_DOTgSBML_DOT__peg_._369 or 47715__SBML_DOTgSBML_DOT__peg_._568 | -
Acetamide amidohydrolase | H2O + Acetamide → NH3 + Acetate | cytosol | 3.5.1.4 | 47715__SBML_DOTgSBML_DOT__peg_._2238 or 47715__SBML_DOTgSBML_DOT__peg_._6031 | -
8-methyl-nonanoyl-ACP:malonyl-[acyl-carrier-protein] C-acyltransferase (decarboxylating) | Malonyl-acyl-carrierprotein- + 8-methyl-nonanoyl-ACP → CO2 + ACP + 10-methyl-3-oxo-undecanoyl-ACP | cytosol | 2.3.1.0 | (47715__SBML_DOTgSBML_DOT__peg_._3418 or 47715__SBML_DOTgSBML_DOT__peg_._3625 or 47715__SBML_DOTgSBML_DOT__peg_._4170) and (47715__SBML_DOTgSBML_DOT__peg_._3423 or 47715__SBML_DOTgSBML_DOT__peg_._3630) | -
hydrogen peroxide reductase (thioredoxin) | H2O2 + trdrd → 2 H2O + trdox | cytosol | 1.11.1.- | Thioredoxin or Thioredoxin or Thioredoxin or Thioredoxin | -
Cystathionine L-homocysteine-lyase (deaminating) | H2O + Cystathionine → NH3 + Pyruvate + Homocysteine | cytosol | 4.4.1.8 | 47715__SBML_DOTgSBML_DOT__peg_._5140 or 47715__SBML_DOTgSBML_DOT__peg_._5158 or 47715__SBML_DOTgSBML_DOT__peg_._5672 | -
isotetradecanoyl-Diacylglycerol kinase | ATP + 1,2-Diisotetradecanoyl-sn-glycerol ⇌ ADP + 1,2-diisotetradecanoyl-sn-glycerol 3-phosphate | cytosol | 2.7.1.107 | 47715__SBML_DOTgSBML_DOT__peg_._4855 or 47715__SBML_DOTgSBML_DOT__peg_._6157 | -
isotetradecanoyl-phosphatidate cytidylyltransferase | CTP + 1,2-diisotetradecanoyl-sn-glycerol 3-phosphate ⇌ PPi + H+ + CDP-1,2-diisotetradecanoylglycerol | cytosol | 2.7.7.41 | 47715__SBML_DOTgSBML_DOT__peg_._1159 or 47715__SBML_DOTgSBML_DOT__peg_._5908 | -
S-Alkyl-L-cysteine S-oxide alkyl-sulfenate-lyase | S-Alkyl-L-cysteine S-oxide ⇌ Dehydroalanine + Alkyl sulfenate | cytosol | 4.4.1.4 | 47715__SBML_DOTgSBML_DOT__peg_._5140 or 47715__SBML_DOTgSBML_DOT__peg_._5158 or 47715__SBML_DOTgSBML_DOT__peg_._5672 | -
fatty-acid--CoA ligase (octadecenoate) | ATP + CoA + octadecenoate → PPi + AMP + Octadecenoyl-CoA | cytosol | - | 47715__SBML_DOTgSBML_DOT__peg_._144 or 47715__SBML_DOTgSBML_DOT__peg_._545 | -
diacylglycerol kinase (n-C14:0) | ATP + 1,2-Diacyl-sn-glycerol ditetradecanoyl ⇌ ADP + 1,2-ditetradecanoyl-sn-glycerol 3-phosphate | cytosol | 2.7.1.107 | 47715__SBML_DOTgSBML_DOT__peg_._4855 or 47715__SBML_DOTgSBML_DOT__peg_._6157 | -
CDP-diacylglycerol synthetase (n-C14:0) | CTP + 1,2-ditetradecanoyl-sn-glycerol 3-phosphate ⇌ PPi + H+ + CDP-1,2-ditetradecanoylglycerol | cytosol | 2.7.7.41 | 47715__SBML_DOTgSBML_DOT__peg_._1159 or 47715__SBML_DOTgSBML_DOT__peg_._5908 | -
2-dehydropantoate formaldehyde-lyase (3-methyl-2-oxobutanoate-forming) | 2-Dehydropantoate ⇌ Formaldehyde + 3-Methyl-2-oxobutanoate | cytosol | 2.1.2.11, 4.1.2.12 | 47715__SBML_DOTgSBML_DOT__peg_._1679 or 47715__SBML_DOTgSBML_DOT__peg_._3200 | -
formaldehyde:NAD+ oxidoreductase (mycothiol-formylating) | NAD + Formaldehyde + Mycothiol ⇌ NADH + H+ + S-Formylmycothiol | cytosol | 1.2.1.-, 1.2.1.66 | 47715__SBML_DOTgSBML_DOT__peg_._3670 or 47715__SBML_DOTgSBML_DOT__peg_._4935 | -
10-methyl-undecanoyl-ACP:malonyl-[acyl-carrier-protein] C-acyltransferase (decarboxylating) | Malonyl-acyl-carrierprotein- + 10-methyl-undecanoyl-ACP → CO2 + ACP + 12-methyl-3-oxo-tridecanoyl-ACP | cytosol | 2.3.1.0 | (47715__SBML_DOTgSBML_DOT__peg_._3418 or 47715__SBML_DOTgSBML_DOT__peg_._3625 or 47715__SBML_DOTgSBML_DOT__peg_._4170) and (47715__SBML_DOTgSBML_DOT__peg_._3423 or 47715__SBML_DOTgSBML_DOT__peg_._3630) | -
diacylglycerol kinase (n-C16:1) | ATP + 1,2-Diacyl-sn-glycerol dihexadec-9-enoyl ⇌ ADP + 1,2-dihexadec-9-enoyl-sn-glycerol 3-phosphate | cytosol | 2.7.1.107 | 47715__SBML_DOTgSBML_DOT__peg_._4855 or 47715__SBML_DOTgSBML_DOT__peg_._6157 | -
CDP-diacylglycerol synthetase (n-C16:1) | CTP + 1,2-dihexadec-9-enoyl-sn-glycerol 3-phosphate ⇌ PPi + H+ + CDP-1,2-dihexadec-9-enoylglycerol | cytosol | 2.7.7.41 | 47715__SBML_DOTgSBML_DOT__peg_._1159 or 47715__SBML_DOTgSBML_DOT__peg_._5908 | -
Adenosine 3',5'-bisphosphate 3'-phosphohydrolase | H2O + Adenosine 3-5-bisphosphate → Phosphate + AMP | cytosol | 3.1.3.7 | - | -
Lysophospholipase L2 (2-acylglycerophosphoethanolamine, n-C18:0) | H+ + Glycerophosphoethanolamine + ocdca → H2O + 2-Acyl-sn-glycero-3-phosphoethanolamine (n-C18:0) | cytosol | 3.1.1.5 | - | -
Phospholipase A1 (phosphatidylethanolamine, n-C18:0) (periplasm) | H+ + ocdca + 2-Acyl-sn-glycero-3-phosphoethanolamine (n-C18:0) → H2O + phosphatidylethanolamine dioctadecanoyl | cytosol | 3.1.1.32 | - | -
TECA4S | H2O + 30 UDP-glucose + 30 UDP-N-acetyl-D-galactosamine → 30 UDP + 30 H+ + 30 UMP + tcam | cytosol | - | - | -
2-octaprenylphenol hydroxylase | O2 + 2 2-Octaprenylphenol → 2 2-Octaprenyl-6-hydroxyphenol | cytosol | - | - | -
CDP-glycerol:poly(glycerophosphate) glycerophosphotransferase | 45 CDPglycerol + N-Acetyl-beta-D-mannosaminyl-1,4-N-acetyl-D- glucosaminyldiphosphoundecaprenol → 45 CMP + 45 H+ + Prenol-45n teichoic acid | cytosol | 2.7.8.12 | - | -
Poly(glycerol-phosphate) alpha-glucosyltransferase | 45 UDP-glucose + Prenol-45n teichoic acid ⇌ 45 UDP + Prenol-45n teichoic acid-glucose substituted | cytosol | 2.4.1.52 | 47715__SBML_DOTgSBML_DOT__peg_._1116 or 47715__SBML_DOTgSBML_DOT__peg_._1117 or 47715__SBML_DOTgSBML_DOT__peg_._2707 or 47715__SBML_DOTgSBML_DOT__peg_._3476 or 47715__SBML_DOTgSBML_DOT__peg_._3477 or 47715__SBML_DOTgSBML_DOT__peg_._4511 or 47715__SBML_DOTgSBML_DOT__peg_._4512 or 47715__SBML_DOTgSBML_DOT__peg_._5501 or 47715__SBML_DOTgSBML_DOT__peg_._5502 or 47715__SBML_DOTgSBML_DOT__peg_._5733 or 47715__SBML_DOTgSBML_DOT__peg_._5734 | -
D-alanine-poly(phosphoribitol) ligase | 45 ATP + 45 D-Alanine + Prenol-45n teichoic acid → 45 PPi + 45 AMP + 90 H+ + Prenol-45n teichoic acid-alanine substituted | cytosol | 6.1.1.13 | (47715__SBML_DOTgSBML_DOT__peg_._1842 or 47715__SBML_DOTgSBML_DOT__peg_._2478 or 47715__SBML_DOTgSBML_DOT__peg_._41) and (47715__SBML_DOTgSBML_DOT__peg_._3989 or 47715__SBML_DOTgSBML_DOT__peg_._5824) and (47715__SBML_DOTgSBML_DOT__peg_._3990 or 47715__SBML_DOTgSBML_DOT__peg_._5825) | -
isoheptadecanoyl-UDP-glucosyltransferase (monoglucosyl) | UDP-glucose + 1,2-Diisoheptadecanoyl-sn-glycerol → UDP + Monoglucosyl-1,2 diisoheptadecanoylglycerol | cytosol | - | - | -
isoheptadecanoyl-UDP-glucosyltransferase (diglucosyl) | UDP-glucose + Monoglucosyl-1,2 diisoheptadecanoylglycerol → UDP + Diglucosyl-1,2 diisoheptadecanoylglycerol | cytosol | - | - | -
isoheptadecanoyl-lipoteichoic acid synthesis (n=24), linked, unsubstituted | 24 CDPglycerol + Diglucosyl-1,2 diisoheptadecanoylglycerol → 24 CMP + 24 H+ + Isoheptadecanoyllipoteichoic acid (n=24), linked, unsubstituted | cytosol | 2.7.8.12 | - | -
isoheptadecanoyl-lipoteichoic acid synthesis (n=24), linked, glucose substituted | 24 UDP-glucose + Isoheptadecanoyllipoteichoic acid (n=24), linked, unsubstituted ⇌ 24 UDP + Isoheptadecanoyllipoteichoic acid (n=24), linked, glucose substituted | cytosol | 2.4.1.52 | 47715__SBML_DOTgSBML_DOT__peg_._1116 or 47715__SBML_DOTgSBML_DOT__peg_._1117 or 47715__SBML_DOTgSBML_DOT__peg_._2707 or 47715__SBML_DOTgSBML_DOT__peg_._3476 or 47715__SBML_DOTgSBML_DOT__peg_._3477 or 47715__SBML_DOTgSBML_DOT__peg_._4511 or 47715__SBML_DOTgSBML_DOT__peg_._4512 or 47715__SBML_DOTgSBML_DOT__peg_._5501 or 47715__SBML_DOTgSBML_DOT__peg_._5502 or 47715__SBML_DOTgSBML_DOT__peg_._5733 or 47715__SBML_DOTgSBML_DOT__peg_._5734 | -
isoheptadecanoyl-lipoteichoic acid synthesis (n=24), unlinked, D-alanine substituted | 24 ATP + 24 D-Alanine + Isoheptadecanoyllipoteichoic acid (n=24), linked, unsubstituted → 24 PPi + 24 AMP + 48 H+ + Isoheptadecanoyllipoteichoic acid (n=24), linked, D-alanine substituted | cytosol | - | 47715__SBML_DOTgSBML_DOT__peg_._1842 or 47715__SBML_DOTgSBML_DOT__peg_._2478 or 47715__SBML_DOTgSBML_DOT__peg_._41 | -
isoheptadecanoyl-lipoteichoic acid synthesis (n=24), linked, N-acetylglucosamine substituted | 24 UDP-N-acetylglucosamine + Isoheptadecanoyllipoteichoic acid (n=24), linked, unsubstituted → 24 UDP + Isoheptadecanoyllipoteichoic acid (n=24), linked, N-acetyl-D-glucosamine | cytosol | 2.7.8.- | - | -
2-octaprenyl-6-methoxyphenol hydroxylase | O2 + 2-Octaprenyl-6-methoxyphenol → H2O + 2-Octaprenyl-6-methoxy-1,4-benzoquinone | cytosol | - | - | -
stearoyl-UDP-glucosyltransferase (monoglucosyl) | UDP-glucose + 1,2-Diacyl-sn-glycerol dioctadecanoyl → UDP + Monoglucosyl-1,2 distearoylglycerol | cytosol | - | - | -
stearoyl-UDP-glucosyltransferase (diglucosyl) | UDP-glucose + Monoglucosyl-1,2 distearoylglycerol → UDP + Diglucosyl-1,2 distearoylglycerol | cytosol | - | - | -
stearoyl-lipoteichoic acid synthesis (n=24), linked, unsubstituted | 24 CDPglycerol + Diglucosyl-1,2 distearoylglycerol → 24 CMP + 24 H+ + Stearoyllipoteichoic acid (n=24), linked, unsubstituted | cytosol | 2.7.8.12 | - | -
stearoyl-lipoteichoic acid synthesis (n=24), linked, glucose substituted | 24 UDP-glucose + Stearoyllipoteichoic acid (n=24), linked, unsubstituted ⇌ 24 UDP + Stearoyllipoteichoic acid (n=24), linked, glucose substituted | cytosol | 2.4.1.52 | 47715__SBML_DOTgSBML_DOT__peg_._1116 or 47715__SBML_DOTgSBML_DOT__peg_._1117 or 47715__SBML_DOTgSBML_DOT__peg_._2707 or 47715__SBML_DOTgSBML_DOT__peg_._3476 or 47715__SBML_DOTgSBML_DOT__peg_._3477 or 47715__SBML_DOTgSBML_DOT__peg_._4511 or 47715__SBML_DOTgSBML_DOT__peg_._4512 or 47715__SBML_DOTgSBML_DOT__peg_._5501 or 47715__SBML_DOTgSBML_DOT__peg_._5502 or 47715__SBML_DOTgSBML_DOT__peg_._5733 or 47715__SBML_DOTgSBML_DOT__peg_._5734 | -
stearoyl-lipoteichoic acid synthesis (n=24), unlinked, D-alanine substituted | 24 ATP + 24 D-Alanine + Stearoyllipoteichoic acid (n=24), linked, unsubstituted → 24 PPi + 24 AMP + 48 H+ + Stearoyllipoteichoic acid (n=24), linked, D-alanine substituted | cytosol | - | 47715__SBML_DOTgSBML_DOT__peg_._1842 or 47715__SBML_DOTgSBML_DOT__peg_._2478 or 47715__SBML_DOTgSBML_DOT__peg_._41 | -
stearoyl-lipoteichoic acid synthesis (n=24), linked, N-acetylglucosamine substituted | 24 UDP-N-acetylglucosamine + Stearoyllipoteichoic acid (n=24), linked, unsubstituted → 24 UDP + Stearoyllipoteichoic acid (n=24), linked, N-acetyl-D-glucosamine | cytosol | 2.7.8.- | - | -
Lysophospholipase L2 (2-acylglycerophosphoglycerol, n-C18:0) | H+ + ocdca + Glycerophosphoglycerol → H2O + 2-Acyl-sn-glycero-3-phosphoglycerol octadecanoyl | cytosol | 3.1.1.5 | - | -
Phospholipase A1 (phosphatidylglycerol, n-C18:0) (periplasm) | H+ + ocdca + 2-Acyl-sn-glycero-3-phosphoglycerol octadecanoyl → H2O + Phosphatidylglycerol dioctadecanoyl | cytosol | 3.1.1.32 | - | -
stearoyl-cardiolipin synthase | 2 Phosphatidylglycerol dioctadecanoyl → Glycerol + Stearoylcardiolipin (B. subtilis) | cytosol | - | - | -
anteisoheptadecanoyl-UDP-glucosyltransferase (monoglucosyl) | UDP-glucose + 1,2-Dianteisoheptadecanoyl-sn-glycerol → UDP + Monoglucosyl-1,2 dianteisoheptadecanoylglycerol | cytosol | - | - | -
anteisoheptadecanoyl-UDP-glucosyltransferase (diglucosyl) | UDP-glucose + Monoglucosyl-1,2 dianteisoheptadecanoylglycerol → UDP + Diglucosyl-1,2 dianteisoheptadecanoylglycerol | cytosol | - | - | -
anteisoheptadecanoyl-lipoteichoic acid synthesis (n=24), linked, unsubstituted | 24 CDPglycerol + Diglucosyl-1,2 dianteisoheptadecanoylglycerol → 24 CMP + 24 H+ + Anteisoheptadecanoyllipoteichoic acid (n=24), linked, unsubstituted | cytosol | 2.7.8.12 | - | -
anteisoheptadecanoyl-lipoteichoic acid synthesis (n=24), linked, glucose substituted | 24 UDP-glucose + Anteisoheptadecanoyllipoteichoic acid (n=24), linked, unsubstituted ⇌ 24 UDP + Anteisoheptadecanoyllipoteichoic acid (n=24), linked, glucose substituted | cytosol | 2.4.1.52 | 47715__SBML_DOTgSBML_DOT__peg_._1116 or 47715__SBML_DOTgSBML_DOT__peg_._1117 or 47715__SBML_DOTgSBML_DOT__peg_._2707 or 47715__SBML_DOTgSBML_DOT__peg_._3476 or 47715__SBML_DOTgSBML_DOT__peg_._3477 or 47715__SBML_DOTgSBML_DOT__peg_._4511 or 47715__SBML_DOTgSBML_DOT__peg_._4512 or 47715__SBML_DOTgSBML_DOT__peg_._5501 or 47715__SBML_DOTgSBML_DOT__peg_._5502 or 47715__SBML_DOTgSBML_DOT__peg_._5733 or 47715__SBML_DOTgSBML_DOT__peg_._5734 | -
anteisoheptadecanoyl-lipoteichoic acid synthesis (n=24), unlinked, D-alanine substituted | 24 ATP + 24 D-Alanine + Anteisoheptadecanoyllipoteichoic acid (n=24), linked, unsubstituted → 24 PPi + 24 AMP + 48 H+ + Anteisoheptadecanoyllipoteichoic acid (n=24), linked, D-alanine substituted | cytosol | - | 47715__SBML_DOTgSBML_DOT__peg_._1842 or 47715__SBML_DOTgSBML_DOT__peg_._2478 or 47715__SBML_DOTgSBML_DOT__peg_._41 | -
anteisoheptadecanoyl-lipoteichoic acid synthesis (n=24), linked, N-acetylglucosamine substituted | 24 UDP-N-acetylglucosamine + Anteisoheptadecanoyllipoteichoic acid (n=24), linked, unsubstituted → 24 UDP + Anteisoheptadecanoyllipoteichoic acid (n=24), linked, N-acetyl-D-glucosamine | cytosol | 2.7.8.- | - | -
Methyltransferase | S-Adenosyl-L-methionine + Tetrahydropteroyltri-L-glutamate → S-Adenosyl-homocysteine + H+ + 5-Methyltetrahydropteroyltri-L-glutamate | cytosol | 2.1.1.- | 47715__SBML_DOTgSBML_DOT__peg_._1826 or 47715__SBML_DOTgSBML_DOT__peg_._836 | -
S-adenosylmethione:2-demthylmenaquinone methyltransferase (menaquinone 7) | S-Adenosyl-homocysteine + H+ + Menaquinone 7 → S-Adenosyl-L-methionine + 2dmmq7 | cytosol | - | - | -
1,4-dihydroxy-2-naphthoate octaprenyltransferase | NADH + CO2 + PPi + H+ + 2dmmq7 → NAD + 1-4-Dihydroxy-2-naphthoate + all-trans-Heptaprenyl diphosphate | cytosol | - | - | -
biotin-carboxyl-carrier-protein:carbon-dioxide ligase (ADP-forming) | ATP + H2CO3 + Holo-[carboxylase] ⇌ ADP + Phosphate + H+ + Carboxybiotin-carboxyl-carrier protein | cytosol | 6.3.4.14 | (47715__SBML_DOTgSBML_DOT__peg_._2604 or 47715__SBML_DOTgSBML_DOT__peg_._5779) and (47715__SBML_DOTgSBML_DOT__peg_._3417 or 47715__SBML_DOTgSBML_DOT__peg_._3817 or 47715__SBML_DOTgSBML_DOT__peg_._4169) | -
Acetyl-CoA:carbon-dioxide ligase (ADP-forming) | Acetyl-CoA + Carboxybiotin-carboxyl-carrier protein → Malonyl-CoA + Holo-[carboxylase] | cytosol | 6.4.1.2 | (47715__SBML_DOTgSBML_DOT__peg_._2605 or 47715__SBML_DOTgSBML_DOT__peg_._5780) and (47715__SBML_DOTgSBML_DOT__peg_._2606 or 47715__SBML_DOTgSBML_DOT__peg_._5782) | -
glycogen synthase (ADPGlc) | ADPglucose + glycogen(n-1) ⇌ ADP + Glycogen | cytosol | 2.4.1.21 | 47715__SBML_DOTgSBML_DOT__peg_._4075 or 47715__SBML_DOTgSBML_DOT__peg_._4955 or 47715__SBML_DOTgSBML_DOT__peg_._911 | -
1,4-alpha-glucan-branching enzyme | Phosphate + Glycogen ⇌ Glucose-1-phosphate + glycogen(n-1) | cytosol | - | 47715__SBML_DOTgSBML_DOT__peg_._2993 or 47715__SBML_DOTgSBML_DOT__peg_._4074 or 47715__SBML_DOTgSBML_DOT__peg_._4629 or 47715__SBML_DOTgSBML_DOT__peg_._910 | -